One carbon pool by folate in Cytobacillus oceanisediminis 2691
Subsystem of KBase model GCF_000294775.2, a genome-scale metabolic model of Cytobacillus oceanisediminis 2691. It holds 8 reactions and 6 genes.
The model file names no subsystems; reactions are grouped by the subsystem or pathway that their identifiers have in BiGG, VMH, KEGG or MetaCyc, so a group may be only a fragment of its pathway.

reaction | equation | compartment | EC | gene rule | PMID
rxn00910_c0: 5-methyltetrahydrofolate:NADP+ oxidoreductase | NADP + 5-Methyltetrahydrofolate <=> NADPH + H+ + 5-10-Methylenetetrahydrofolate | cytosol | 1.5.1.20 | A361_RS13090 | -
rxn00907_c0: 5,10-methylenetetrahydrofolate:NADP+ oxidoreductase | NADP + 5-10-Methylenetetrahydrofolate <=> NADPH + 5-10-Methenyltetrahydrofolate | cytosol | 1.5.1.5 | A361_RS20180 and A361_RS18365 | -
rxn01211_c0: 5,10-Methenyltetrahydrofolate 5-hydrolase(decyclizing) | H2O + 5-10-Methenyltetrahydrofolate <=> H+ + 10-Formyltetrahydrofolate | cytosol | 3.5.4.9 | A361_RS18945 or (A361_RS20180 and A361_RS18365) | -
rxn00690_c0: Formate:tetrahydrofolate ligase (ADP-forming) | ATP + Formate + Tetrahydrofolate <=> ADP + Phosphate + 10-Formyltetrahydrofolate | cytosol | 6.3.4.3 | A361_RS18945 | -
rxn04954_c0: 5-methyltetrahydrofolate:NAD+ oxidoreductase | NAD + 5-Methyltetrahydrofolate <=> NADH + H+ + 5-10-Methylenetetrahydrofolate | cytosol | 1.5.1.20 | A361_RS13090 | -
rxn01653_c0: 5-Formyltetrahydrofolate cyclo-ligase (ADP-forming) | ATP + 5-Formyltetrahydrofolate => ADP + Phosphate + 5-10-Methenyltetrahydrofolate | cytosol | 6.3.3.2 | A361_RS20865 | -
rxn00686_c0: 5,6,7,8-Tetrahydrofolate:NADP+ oxidoreductase | NADP + Tetrahydrofolate <=> NADPH + H+ + Dihydrofolate | cytosol | 1.5.1.3 | A361_RS18820 | -
rxn01602_c0: Dihydrofolate:NADP+ oxidoreductase | NADP + Dihydrofolate <=> NADPH + H+ + Folate | cytosol | 1.5.1.3 | A361_RS18820 | -

Genes: A361_RS13090, A361_RS20180, A361_RS18365, A361_RS18945, A361_RS20865, A361_RS18820